One subsystem of Pseudomonas putida KT2440_GCF_000007565.2.seed (wupeng1998/PEAR), a genome-scale metabolic model of Pseudomonas putida KT2440: 17 reactions and 38 genes.
The model file names no subsystems; reactions are grouped by the subsystem or pathway that their identifiers have in BiGG, VMH, KEGG or MetaCyc, so a group may be only a fragment of its pathway.

reaction | equation | compartment | EC | gene rule | PMID
beta-D-Glucose 6-phosphate ketol-isomerase | beta-D-Glucose 6-phosphate ⇌ D-fructose-6-phosphate | cytosol | 5.3.1.9 | WP_010955350.1 or WP_010952844.1 | -
(S)-Lactate:NAD+ oxidoreductase | NAD + L-Lactate ⇌ NADH + Pyruvate + H+ | cytosol | 1.1.1.27 | WP_003249907.1 | -
ATP:pyruvate 2-O-phosphotransferase | ATP + Pyruvate → ADP + Phosphoenolpyruvate + H+ | cytosol | 2.7.1.40 | WP_003254349.1 or WP_003251912.1 | -
2-phospho-D-glycerate hydro-lyase (phosphoenolpyruvate-forming) | 2-Phospho-D-glycerate ⇌ H2O + Phosphoenolpyruvate | cytosol | 4.2.1.11 | WP_003252333.1 | -
pyruvate:thiamin diphosphate acetaldehydetransferase (decarboxylating) | Pyruvate + TPP + H+ → CO2 + 2-Hydroxyethyl-ThPP | cytosol | 1.2.4.1, 2.2.1.6, 4.1.1.1 | (WP_003250040.1 and WP_010955332.1) or WP_010951693.1 | -
2-(alpha-Hydroxyethyl)thiamine diphosphate:lipoamide | Lipoamide + 2-Hydroxyethyl-ThPP ⇌ TPP + S-Acetyldihydrolipoamide | cytosol | 1.2.4.1 | WP_010951693.1 | -
acetyl-CoA:enzyme N6-(dihydrolipoyl)lysine S-acetyltransferase | Acetyl-CoA + Dihydrolipoamide ⇌ CoA + S-Acetyldihydrolipoamide | cytosol | 2.3.1.12 | WP_003255652.1 | -
2-Phospho-D-glycerate 2,3-phosphomutase | 2-Phospho-D-glycerate ⇌ 3-Phosphoglycerate | cytosol | 5.4.2.1, 5.4.2.11, 5.4.2.12 | WP_010955606.1 | -
ATP:3-phospho-D-glycerate 1-phosphotransferase | ATP + 3-Phosphoglycerate ⇌ ADP + 1,3-Bisphospho-D-glycerate | cytosol | 2.7.2.3 | WP_010955537.1 | -
D-Glyceraldehyde-3-phosphate:NAD+ oxidoreductase(phosphorylating) | NAD + Phosphate + Glyceraldehyde3-phosphate ⇌ NADH + H+ + 1,3-Bisphospho-D-glycerate | cytosol | 1.2.1.12, 1.2.1.59 | WP_010952192.1 | -
D-Glyceraldehyde-3-phosphate:NADP+ oxidoreductase(phosphorylating) | NADPH + H+ + 1,3-Bisphospho-D-glycerate → NADP + Phosphate + Glyceraldehyde3-phosphate | cytosol | 1.2.1.13, 1.2.1.59 | WP_010953137.1 | -
D-glyceraldehyde-3-phosphate aldose-ketose-isomerase | Glyceraldehyde3-phosphate ⇌ Glycerone-phosphate | cytosol | 5.3.1.1 | WP_003249956.1 | -
Ethanol:NAD+ oxidoreductase | NAD + Ethanol ⇌ NADH + H+ + Acetaldehyde | cytosol | 1.1.1.1, 1.1.1.71 | WP_010954666.1 or WP_010953570.1 or WP_010953379.1 or WP_010955388.1 or WP_004576476.1 or WP_010953055.1 | -
Acetaldehyde:NAD+ oxidoreductase | H2O + NAD + Acetaldehyde → NADH + Acetate + 2 H+ | cytosol | 1.2.1.3, 1.2.1.5 | WP_010954328.1 or WP_010953599.1 or WP_024765054.1 or WP_010951822.1 or WP_010955657.1 or WP_049586925.1 or WP_010954488.1 or WP_060489779.1 or WP_010955785.1 | -
Acetate:CoA ligase (AMP-forming) | ATP + CoA + Acetate → PPi + AMP + Acetyl-CoA + H+ | cytosol | 6.2.1.1 | WP_010955351.1 or WP_003254525.1 or WP_049587516.1 | -
Acetaldehyde:NADP+ oxidoreductase | H2O + NADP + Acetaldehyde ⇌ NADPH + Acetate + 2 H+ | cytosol | 1.2.1.3, 1.2.1.4, 1.2.1.5 | WP_010953610.1 or WP_003253547.1 or WP_010953427.1 | -
alpha-D-Glucose 1-phosphate 1,6-phosphomutase | Glucose-1-phosphate ⇌ D-glucose-6-phosphate | cytosol | 5.4.2.2, 5.4.2.5 | WP_049588362.1 or WP_010954431.1 | -

Genes: WP_010951693.1, WP_003254349.1, WP_003251912.1, WP_010952192.1, WP_010954328.1, WP_010953599.1, WP_024765054.1, WP_010951822.1, WP_010955657.1, WP_049586925.1, WP_010954488.1, WP_060489779.1, WP_010955785.1, WP_010955350.1, WP_010952844.1, WP_003249907.1, WP_003249956.1, WP_003255652.1, WP_010955537.1, WP_010955606.1, WP_010954666.1, WP_010953570.1, WP_010953379.1, WP_010955388.1, WP_004576476.1, WP_010953055.1, WP_003250040.1, WP_010955332.1, WP_003252333.1, WP_010955351.1, WP_003254525.1, WP_049587516.1, WP_010953137.1, WP_049588362.1, WP_010954431.1, WP_010953610.1, WP_003253547.1, WP_010953427.1

Subsystem: Glycolysis / Gluconeogenesis